Vitamin B6 metabolism in Lacticaseibacillus casei str. Zhang
Subsystem of Lactobacillus casei str. Zhang (Tjmoutinho/Lactobacillus), a genome-scale metabolic model of Lacticaseibacillus casei str. Zhang. It holds 8 reactions and 5 genes.
The model file names no subsystems; reactions are grouped by the subsystem or pathway that their identifiers have in BiGG, VMH, KEGG or MetaCyc, so a group may be only a fragment of its pathway.

reaction | equation | compartment | EC | gene rule | PMID
D-erythrose 4-phosphate:NAD+ oxidoreductase | H2O + NAD + D-Erythrose4-phosphate => NADH + 2 H+ + 4-Phosphoerythronate | cytosol | 1.2.1.72 | 498216_._13_._peg_._863 | -
NAD-dependent threonine 4-phosphate dehydrogenase | NAD + 4-(Phosphonooxy)-threonine <=> NADH + H+ + 2-Amino-3-oxo-4-phosphonooxybutyrate | cytosol | 1.1.1.262 | 498216_._13_._peg_._2617 or 498216_._13_._peg_._2617 | -
rxn05116 | H+ + 2-Amino-3-oxo-4-phosphonooxybutyrate => CO2 + 3-Amino-2-oxopropyl phosphate | cytosol | - | 498216_._13_._peg_._2617 | -
ATP:pyridoxal 5'-phosphotransferase | ATP + Pyridoxal <=> ADP + Pyridoxal phosphate + H+ | cytosol | 2.7.1.35 | 498216_._13_._peg_._526 or 498216_._13_._peg_._2046 | -
O-Phospho-4-hydroxy-L-threonine phospho-lyase (adding water) | H2O + 4-(Phosphonooxy)-threonine => Phosphate + 4-Hydroxy-L-threonine | cytosol | 4.2.3.1 | 498216_._13_._peg_._2047 | -
ATP:pyridoxine 5'-phosphotransferase | ATP + Pyridoxol <=> ADP + H+ + Pyridoxine phosphate | cytosol | 2.7.1.-, 2.7.1.35 | 498216_._13_._peg_._526 or 498216_._13_._peg_._2046 | -
ATP:pyridoxal 5'-phosphotransferase | ATP + PM <=> ADP + H+ + Pyridoxamine phosphate | cytosol | 2.7.1.35 | 498216_._13_._peg_._526 or 498216_._13_._peg_._2046 | -
Pyridoxal 5-phosphate synthase | L-Glutamine + Glyceraldehyde3-phosphate + D-Ribulose5-phosphate => 3 H2O + Phosphate + Pyridoxal phosphate + L-Glutamate + H+ | cytosol | - | - | -

Genes: 498216_._13_._peg_._863, 498216_._13_._peg_._2617, 498216_._13_._peg_._526, 498216_._13_._peg_._2046, 498216_._13_._peg_._2047